# Cardiolipin Biosynthesis CL(18:2(9Z,12Z)/20:3(11Z,14Z,17Z)/14:0/20:4(5Z,8Z,11Z,14Z)) (SMP0658103)

Organism: Rattus norvegicus
Category: Metabolite Pathway / Metabolic
Propagated by homology from SMP02

## Description
Cardiolipin (CL) is an important component of the inner mitochondrial membrane where it constitutes about 20% of the total lipid composition. It is essential for the optimal function of numerous enzymes that are involved in mitochondrial energy metabolism (Wikipedia). Cardiolipin biosynthesis occurs mainly in the mitochondria, but there also exists an alternative synthesis route for CDP-diacylglycerol that takes place in the endoplasmic reticulum. This second route may supplement this pathway. All membrane-localized enzymes are coloured dark green in the image. First, dihydroxyacetone phosphate (or glycerone phosphate) from glycolysis is used by the cytosolic enzyme glycerol-3-phosphate dehydrogenase [NAD(+)] to synthesize sn-glycerol 3-phosphate. Second, the mitochondrial outer membrane enzyme glycerol-3-phosphate acyltransferase esterifies an acyl-group to the sn-1 position of sn-glycerol 3-phosphate to form 1-acyl-sn-glycerol 3-phosphate (lysophosphatidic acid or LPA). Third, the enzyme 1-acyl-sn-glycerol-3-phosphate acyltransferase converts LPA into phosphatidic acid (PA or 1,2-diacyl-sn-glycerol 3-phosphate) by esterifying an acyl-group to the sn-2 position of the glycerol backbone. PA is then transferred to the inner mitochondrial membrane to continue cardiolipin synthesis. Fourth, magnesium-dependent phosphatidate cytidylyltransferase catalyzes the conversion of PA into CDP-diacylglycerol. Fifth, CDP-diacylglycerol--glycerol-3-phosphate 3-phosphatidyltransferase synthesizes phosphatidylglycerophosphate (PGP). Sixth, phosphatidylglycerophosphatase and protein-tyrosine phosphatase dephosphorylates PGP to form phosphatidylglycerol (PG). Last, cardiolipin synthase catalyzes the synthesis of cardiolipin by transferring a phosphatidyl group from a second CDP-diacylglycerol to PG. It requires a divalent metal cation cofactor.

## References
PMID 15057822, PMID 22673903, PMID 15489334, PMID 15632090